One subsystem of EMBL GEMs Ruminococcus flavefaciens ATCC 19208, a genome-scale metabolic model of Ruminococcus flavefaciens ATCC 19208: 3 reactions and 5 genes.
The model file names no subsystems; reactions are grouped by the subsystem or pathway that their identifiers have in BiGG, VMH, KEGG or MetaCyc, so a group may be only a fragment of its pathway.

reaction | equation | compartment | EC | gene rule | PMID
Glutamine synthetase | ATP + L-Glutamate + Ammonium => ADP + L-Glutamine + H+ + Phosphate | cytosol | 6.3.1.2 | L870_RS0111335 or L870_RS0114510 | -
Glutamate synthase (NADPH) | 2-Oxoglutarate + L-Glutamine + H+ + NADPH => 2 L-Glutamate + NADP+ | cytosol | 1.4.1.13 | L870_RS0111320 and gltB | -
Glutamate dehydrogenase (NADP) | L-Glutamate + H2O + NADP+ <=> 2-Oxoglutarate + H+ + NADPH + Ammonium | cytosol | 1.4.1.4 | gdhA | -

Subsystem: Glutamate metabolism